Biosynthesis of secondary metabolites - Rhodopseudomonas palustris DX-1 (part 2 of 3)
KEGG pathway rpx01110
Organism: Rhodopseudomonas palustris DX-1 (Prokaryotes > Bacteria > Alphaproteobacteria > Rhodopseudomonas)
Projected from a reference pathway through KEGG orthologs, so not all of it need apply to this organism.
Only part of this genome's gene assignments is listed here.

## Ubiquinone biosynthesis, O2-independent, prokaryotes, chorismate (+ polyprenyl-PP) => ubiquinol (module M00989, partly present)
(7) 2-Methoxy-6-all-trans-polyprenyl-1,4-benzoquinol <=> 5-Methoxy-2-methyl-3-(all-trans-polyprenyl)benzene-1,4-diol. S-Adenosyl-L-methionine + 2-Methoxy-6-all-trans-polyprenyl-1,4-benzoquinol <=> S-Adenosyl-L-homocysteine + 5-Methoxy-2-methyl-3-(all-trans-polyprenyl)benzene-1,4-diol (R09737, EC 2.1.1.201). Catalysed by demethylmenaquinone methyltransferase / 2-methoxy-6-polyprenyl-1,4-benzoquinol methylase: Rpdx1_0085.
(8) 5-Methoxy-2-methyl-3-(all-trans-polyprenyl)benzene-1,4-diol <=> 3-Demethylubiquinol. 5-Methoxy-2-methyl-3-(all-trans-polyprenyl)benzene-1,4-diol + Prephenate + Acceptor <=> 3-Demethylubiquinol + Phenylpyruvate + CO2 + Reduced acceptor (R13441, EC 1.97.1.15). Catalysed by 2-(all-trans-polyprenyl)phenol 6-hydroxylase (prephenate) UbiU: Rpdx1_1100; 2-(all-trans-polyprenyl)phenol 6-hydroxylase (prephenate) UbiV: Rpdx1_1101.
(9) 3-Demethylubiquinol <=> Ubiquinol. S-Adenosyl-L-methionine + 3-Demethylubiquinol <=> S-Adenosyl-L-homocysteine + Ubiquinol (R12657, EC 2.1.1.64). Catalysed by 2-polyprenyl-6-hydroxyphenyl methylase / 3-demethylubiquinone-9 3-methyltransferase: Rpdx1_0684.

## Siroheme biosynthesis, glutamyl-tRNA => siroheme (module M00846, partly present)
(1) L-Glutamyl-tRNA(Glu) <=> (S)-4-Amino-5-oxopentanoate. Reaction R04109.
(2) (S)-4-Amino-5-oxopentanoate <=> 5-Aminolevulinate. Reaction R02272.
(3) 5-Aminolevulinate <=> Porphobilinogen. Reaction R00036 (Rpdx1_2792), as in step 2 of module M00868.
(4) Porphobilinogen <=> Hydroxymethylbilane. Reaction R00084 (Rpdx1_4016), as in step 3 of module M00868.
(5) Hydroxymethylbilane <=> Uroporphyrinogen III. Reaction R03165 (Rpdx1_0378, Rpdx1_4291), as in step 4 of module M00868.
(6) Uroporphyrinogen III <=> Precorrin 2. 2 S-Adenosyl-L-methionine + Uroporphyrinogen III <=> 2 S-Adenosyl-L-homocysteine + Precorrin 2 (R03194, EC 2.1.1.107). Catalysed by uroporphyrin-III C-methyltransferase / precorrin-2 dehydrogenase / sirohydrochlorin ferrochelatase: Rpdx1_4432; uroporphyrin-III C-methyltransferase: Rpdx1_3432.
(7) Precorrin 2 <=> Sirohydrochlorin. Precorrin 2 + NAD+ <=> Sirohydrochlorin + NADH + H+ (R03947, EC 1.3.1.76). Catalysed by uroporphyrin-III C-methyltransferase / precorrin-2 dehydrogenase / sirohydrochlorin ferrochelatase: Rpdx1_4432.
(8) Sirohydrochlorin <=> Siroheme. Siroheme + 2 H+ <=> Fe2+ + Sirohydrochlorin (R02864, EC 4.99.1.4). Catalysed by uroporphyrin-III C-methyltransferase / precorrin-2 dehydrogenase / sirohydrochlorin ferrochelatase: Rpdx1_4432.

## Petrobactin biosynthesis, spermidine => petrobactin (module M01060, partly present)
(1) 3-Dehydroshikimate <=> 3,4-Dihydroxybenzoate. 3-Dehydroshikimate <=> 3,4-Dihydroxybenzoate + H2O (R01627, EC 4.2.1.118). Catalysed by 3-dehydroshikimate dehydratase: Rpdx1_3185.
(2) 3,4-Dihydroxybenzoate => (3,4-Dihydroxybenzoyl)adenylate. ATP + 3,4-Dihydroxybenzoate <=> Diphosphate + (3,4-Dihydroxybenzoyl)adenylate (R12576, EC 6.2.1.62). Catalysed by 3,4-dihydroxybenzoate---[aryl-carrier protein] ligase: Rpdx1_3183.
(3) (3,4-Dihydroxybenzoyl)adenylate => 3,4-Dihydroxybenzoyl-[aryl-carrier protein]. (3,4-Dihydroxybenzoyl)adenylate + Aryl-carrier protein <=> AMP + 3,4-Dihydroxybenzoyl-[aryl-carrier protein] (R12577, EC 6.2.1.62). Catalysed by 3,4-dihydroxybenzoate---[aryl-carrier protein] ligase: Rpdx1_3183.
(4) New starting compound: Spermidine + Citrate => N-Citryl-spermidine. Spermidine + Citrate + ATP <=> N-Citryl-spermidine + AMP + Diphosphate (R12596, EC 6.3.2.-). Catalysed by spermidine-citrate ligase: Rpdx1_3181.
(5) N-Citryl-spermidine => N8,N'8-Citryl-bis(spermidine). N-Citryl-spermidine + Spermidine + ATP <=> N8,N'8-Citryl-bis(spermidine) + AMP + Diphosphate (R12598, EC 6.3.2.-). Catalysed by 3,4-dihydroxybenzoyl-citryl-spermidine/N-citryl-spermidine--spermidine ligase: Rpdx1_3182.
(6) N8,N'8-Citryl-bis(spermidine) => N1-(3,4-Dihydroxybenzoyl)-N8,N'8-citryl-bis(spermidine). N8,N'8-Citryl-bis(spermidine) + 3,4-Dihydroxybenzoyl-[aryl-carrier protein] <=> N1-(3,4-Dihydroxybenzoyl)-N8,N'8-citryl-bis(spermidine) + Aryl-carrier protein (R12600). Catalysed by petrobactin synthase: Rpdx1_3184.
(7) From the product of step 4: N-Citryl-spermidine + 3,4-Dihydroxybenzoyl-[aryl-carrier protein] => N1-(3,4-Dihydroxybenzoyl)-N8-citryl spermidine. N-Citryl-spermidine + 3,4-Dihydroxybenzoyl-[aryl-carrier protein] <=> N1-(3,4-Dihydroxybenzoyl)-N8-citryl spermidine + Aryl-carrier protein (R12597). Catalysed by petrobactin synthase: Rpdx1_3184.
(8) N1-(3,4-Dihydroxybenzoyl)-N8-citryl spermidine => N1-(3,4-Dihydroxybenzoyl)-N8,N'8-citryl-bis(spermidine). N1-(3,4-Dihydroxybenzoyl)-N8-citryl spermidine + Spermidine + ATP <=> N1-(3,4-Dihydroxybenzoyl)-N8,N'8-citryl-bis(spermidine) + AMP + Diphosphate (R12599, EC 6.3.2.-). Catalysed by 3,4-dihydroxybenzoyl-citryl-spermidine/N-citryl-spermidine--spermidine ligase: Rpdx1_3182.
(9) N1-(3,4-Dihydroxybenzoyl)-N8,N'8-citryl-bis(spermidine) => Petrobactin. N1-(3,4-Dihydroxybenzoyl)-N8,N'8-citryl-bis(spermidine) + 3,4-Dihydroxybenzoyl-[aryl-carrier protein] <=> Petrobactin + Aryl-carrier protein (R12601). Catalysed by petrobactin synthase: Rpdx1_3184.

## Ornithine-ammonia cycle (module M00978, partly present)
(1) Ammonia <=> L-Glutamine. ATP + L-Glutamate + Ammonia <=> ADP + Orthophosphate + L-Glutamine (R00253, EC 6.3.1.2). Catalysed by glutamine synthetase: Rpdx1_1136, Rpdx1_2474, Rpdx1_4426.
(2) L-Glutamine <=> Carbamoyl phosphate. 2 ATP + L-Glutamine + HCO3- + H2O <=> 2 ADP + Orthophosphate + L-Glutamate + Carbamoyl phosphate (R00575, EC 6.3.5.5). Catalysed by carbamoyl-phosphate synthase large subunit: Rpdx1_4333; carbamoyl-phosphate synthase small subunit: Rpdx1_4170.
(3) Carbamoyl phosphate <=> L-Citrulline. Carbamoyl phosphate + L-Ornithine <=> Orthophosphate + L-Citrulline (R01398, EC 2.1.3.3). Catalysed by ornithine carbamoyltransferase: Rpdx1_4961.
(4) L-Citrulline <=> N-(L-Arginino)succinate. ATP + L-Citrulline + L-Aspartate <=> AMP + Diphosphate + N-(L-Arginino)succinate (R01954, EC 6.3.4.5). Catalysed by argininosuccinate synthase: Rpdx1_0231.
(5) N-(L-Arginino)succinate <=> L-Arginine. N-(L-Arginino)succinate <=> Fumarate + L-Arginine (R01086, EC 4.3.2.1). Catalysed by argininosuccinate lyase: Rpdx1_4919.
(6) L-Arginine <=> CO2 + Ammonia. Reaction R13308.

## Pantothenate biosynthesis, valine/L-aspartate => pantothenate (module M00119, partly present)
(1) L-Valine <=> 3-Methyl-2-oxobutanoic acid. Reaction R01214 (Rpdx1_4587), as in step 5 of module M00019.
(2) 3-Methyl-2-oxobutanoic acid <=> 2-Dehydropantoate. 5,10-Methylenetetrahydrofolate + 3-Methyl-2-oxobutanoic acid + H2O <=> Tetrahydrofolate + 2-Dehydropantoate (R01226, EC 2.1.2.11). Catalysed by 3-methyl-2-oxobutanoate hydroxymethyltransferase: Rpdx1_2326.
(3) 2-Dehydropantoate <=> (R)-Pantoate. (R)-Pantoate + NADP+ <=> 2-Dehydropantoate + NADPH + H+ (R02472, EC 1.1.1.169). Catalysed by 2-dehydropantoate 2-reductase: Rpdx1_3559, Rpdx1_4744.
(4) New starting compound: L-Aspartate <=> beta-Alanine. Reaction R00489.
(5) (R)-Pantoate + beta-Alanine <=> Pantothenate. ATP + (R)-Pantoate + beta-Alanine <=> AMP + Diphosphate + Pantothenate (R02473, EC 6.3.2.1). Catalysed by pantoate--beta-alanine ligase: Rpdx1_2270.

## C10-C20 isoprenoid biosynthesis, bacteria (module M00364, partly present)
(1) Dimethylallyl diphosphate + Isopentenyl diphosphate <=> Geranyl diphosphate. Dimethylallyl diphosphate + Isopentenyl diphosphate <=> Diphosphate + Geranyl diphosphate (R01658, EC 2.5.1.1). Catalysed by farnesyl diphosphate synthase: Rpdx1_0554; geranylgeranyl diphosphate synthase, type II: Rpdx1_4001.
(2) Geranyl diphosphate + Isopentenyl diphosphate <=> trans,trans-Farnesyl diphosphate. Geranyl diphosphate + Isopentenyl diphosphate <=> Diphosphate + trans,trans-Farnesyl diphosphate (R02003, EC 2.5.1.10). Catalysed by farnesyl diphosphate synthase: Rpdx1_0554; geranylgeranyl diphosphate synthase, type II: Rpdx1_4001.
(3) trans,trans-Farnesyl diphosphate + Isopentenyl diphosphate <=> Geranylgeranyl diphosphate. trans,trans-Farnesyl diphosphate + Isopentenyl diphosphate <=> Diphosphate + Geranylgeranyl diphosphate (R02061, EC 2.5.1.29). Catalysed by geranylgeranyl diphosphate synthase, type II: Rpdx1_4001.

## Further reactions
* 3-Oxo-OPC8-CoA <=> OPC6-CoA. OPC6-CoA + Acetyl-CoA <=> CoA + 3-Oxo-OPC8-CoA (R07891, EC 2.3.1.16). Catalysed by acetyl-CoA acyltransferase: Rpdx1_1635, Rpdx1_3821.
* 3-Oxo-OPC6-CoA <=> OPC4-CoA. OPC4-CoA + Acetyl-CoA <=> CoA + 3-Oxo-OPC6-CoA (R07895, EC 2.3.1.16). Catalysed by acetyl-CoA acyltransferase: Rpdx1_1635, Rpdx1_3821.
* 3-Oxo-OPC4-CoA <=> (+)-7-Isojasmonic acid CoA. (+)-7-Isojasmonic acid CoA + Acetyl-CoA <=> CoA + 3-Oxo-OPC4-CoA (R07899, EC 2.3.1.16). Catalysed by acetyl-CoA acyltransferase: Rpdx1_1635, Rpdx1_3821.
* Acetyl-CoA <=> Acetoacetyl-CoA. 2 Acetyl-CoA <=> CoA + Acetoacetyl-CoA (R00238, EC 2.3.1.16, 2.3.1.9). Catalysed by acetyl-CoA C-acetyltransferase: Rpdx1_0561, Rpdx1_0977, Rpdx1_1635, Rpdx1_1908, Rpdx1_2237, Rpdx1_3601, Rpdx1_3775, Rpdx1_3821, Rpdx1_4564.
* trans-Anhydromevalonate 5-phosphate <=> Isopentenyl phosphate. trans-Anhydromevalonate 5-phosphate <=> Isopentenyl phosphate + CO2 (R12895, EC 4.1.1.126). Catalysed by flavin prenyltransferase: Rpdx1_1097.
* 5-Methylphenazine-1-carboxylate <=> Pyocyanine. 5-Methylphenazine-1-carboxylate + NADH + Oxygen <=> Pyocyanine + NAD+ + CO2 + H2O (R11346, EC 1.14.13.218). Catalysed by 5-methylphenazine-1-carboxylate 1-monooxygenase: Rpdx1_1762.
* Demethylmenaquinol <=> Menaquinol. Demethylmenaquinol + S-Adenosyl-L-methionine <=> Menaquinol + S-Adenosyl-L-homocysteine (R09736, EC 2.1.1.163). Catalysed by demethylmenaquinone methyltransferase / 2-methoxy-6-polyprenyl-1,4-benzoquinol methylase: Rpdx1_0085.
* 2-Polyprenyl-6-methoxyphenol <=> 2-Methoxy-6-all-trans-polyprenyl-1,4-benzoquinol. 2-Polyprenyl-6-methoxyphenol + Oxygen <=> 2-Methoxy-6-all-trans-polyprenyl-1,4-benzoquinol + H2O (R12658, EC 1.14.13.-). Catalysed by 2-octaprenyl-6-methoxyphenol hydroxylase: Rpdx1_0357.
* D-Fructose 6-phosphate <=> D-Mannose 6-phosphate. D-Mannose 6-phosphate <=> D-Fructose 6-phosphate (R00772, EC 5.3.1.8). Catalysed by mannose-1-phosphate guanylyltransferase / mannose-6-phosphate isomerase: Rpdx1_2062, Rpdx1_4327.
* D-Mannose 6-phosphate <=> D-Mannose 1-phosphate (R01818, EC 5.4.2.8). Catalysed by phosphomannomutase / phosphoglucomutase: Rpdx1_2063, Rpdx1_4328.
* D-Mannose 1-phosphate <=> GDP-mannose. GTP + D-Mannose 1-phosphate <=> Diphosphate + GDP-mannose (R00885, EC 2.7.7.13). Catalysed by mannose-1-phosphate guanylyltransferase: Rpdx1_1431; mannose-1-phosphate guanylyltransferase / mannose-6-phosphate isomerase: Rpdx1_2062, Rpdx1_4327.
* Indoleglycerol phosphate <=> Indole. Indoleglycerol phosphate <=> Indole + D-Glyceraldehyde 3-phosphate (R02340, EC 4.2.1.20). Catalysed by tryptophan synthase alpha chain: Rpdx1_0072; tryptophan synthase beta chain: Rpdx1_0071; tryptophan synthase beta chain: Rpdx1_3926.
* L-Methionine <=> S-Adenosyl-L-methionine. Orthophosphate + Diphosphate + S-Adenosyl-L-methionine <=> ATP + L-Methionine + H2O (R00177, EC 2.5.1.6). Catalysed by S-adenosylmethionine synthetase: Rpdx1_4275.
* L-Tryptophan <=> Tryptamine. L-Tryptophan <=> Tryptamine + CO2 (R00685, EC 4.1.1.105, 4.1.1.28). Catalysed by aromatic-L-amino-acid/L-tryptophan decarboxylase: Rpdx1_4672.
* gamma-Carotene <=> 1'-Hydroxy-gamma-carotene. gamma-Carotene + H2O <=> 1'-Hydroxy-gamma-carotene (R07516, EC 4.2.1.131). Catalysed by carotenoid 1,2-hydratase: Rpdx1_4003.
* 1'-Hydroxy-1',2'-dihydro-beta,psi-caroten-4'-one <=> Thiothece-474. 1'-Hydroxy-1',2'-dihydro-beta,psi-caroten-4'-one + S-Adenosyl-L-methionine <=> Thiothece-474 + S-Adenosyl-L-homocysteine (R12753, EC 2.1.1.210). Catalysed by demethylspheroidene O-methyltransferase: Rpdx1_4000.
* Prephenate <=> Phenylpyruvate. Prephenate <=> Phenylpyruvate + H2O + CO2 (R01373, EC 4.2.1.51). Catalysed by prephenate dehydratase: Rpdx1_1654.
* Phenylpyruvate <=> L-Phenylalanine. L-Phenylalanine + 2-Oxoglutarate <=> Phenylpyruvate + L-Glutamate (R00694, EC 2.6.1.1, 2.6.1.9). Catalysed by aspartate aminotransferase: Rpdx1_4544; histidinol-phosphate aminotransferase: Rpdx1_4657.
* L-Arogenate <=> L-Tyrosine. L-Arogenate + NAD+ <=> L-Tyrosine + CO2 + NADH + H+ (R00732, EC 1.3.1.43). Catalysed by cyclohexadieny/prephenate dehydrogenase: Rpdx1_4658.
* L-Arogenate <=> L-Phenylalanine. L-Arogenate <=> L-Phenylalanine + H2O + CO2 (R00691, EC 4.2.1.51). Catalysed by prephenate dehydratase: Rpdx1_1654.
* L-Glutamate + L-Cysteine => gamma-L-Glutamyl-L-cysteine. ATP + L-Glutamate + L-Cysteine <=> ADP + Orthophosphate + gamma-L-Glutamyl-L-cysteine (R00894, EC 6.3.2.2). Catalysed by glutamate---cysteine ligase: Rpdx1_0986.
* L-Histidine => Hercynine. L-Histidine + 3 S-Adenosyl-L-methionine + H+ <=> Hercynine + 3 S-Adenosyl-L-homocysteine (R01169, EC 2.1.1.44). Catalysed by L-histidine Nalpha-methyltransferase: Rpdx1_3919.
* trans,trans-Farnesyl diphosphate <=> di-trans,poly-cis-Undecaprenyl diphosphate. trans,trans-Farnesyl diphosphate + 8 Isopentenyl diphosphate <=> di-trans,poly-cis-Undecaprenyl diphosphate + 8 Diphosphate (R06447, EC 2.5.1.31). Catalysed by undecaprenyl diphosphate synthase: Rpdx1_2587.
* trans,trans-Farnesyl diphosphate <=> all-trans-Octaprenyl diphosphate. trans,trans-Farnesyl diphosphate + 5 Isopentenyl diphosphate <=> all-trans-Octaprenyl diphosphate + 5 Diphosphate (R09248, EC 2.5.1.90). Catalysed by octaprenyl-diphosphate synthase: Rpdx1_1204.
* Acyl-carrier protein + Malonyl-CoA <=> Malonyl-[acyl-carrier protein]. Malonyl-CoA + Acyl-carrier protein <=> CoA + Malonyl-[acyl-carrier protein] (R01626, EC 2.3.1.39). Catalysed by [acyl-carrier-protein] S-malonyltransferase: Rpdx1_2352.
* Acetyl-CoA <=> Malonyl-CoA. ATP + Acetyl-CoA + HCO3- <=> ADP + Orthophosphate + Malonyl-CoA (R00742, EC 6.4.1.2). Catalysed by acetyl-CoA carboxylase, biotin carboxylase subunit: Rpdx1_3074; acetyl-CoA carboxylase carboxyl transferase subunit alpha: Rpdx1_0539; acetyl-CoA carboxylase carboxyl transferase subunit beta: Rpdx1_0073; acetyl-CoA carboxylase biotin carboxyl carrier protein: Rpdx1_3073.
* Acetaldehyde <=> Acetate. Acetaldehyde + NAD+ + H2O <=> Acetate + NADH + H+ (R00710, EC 1.2.1.3). Catalysed by aldehyde dehydrogenase (NAD+): Rpdx1_3373.
* Acetate <=> Acetyl-CoA. ATP + Acetate + CoA <=> AMP + Diphosphate + Acetyl-CoA (R00235, EC 6.2.1.1). Catalysed by acetyl-CoA synthetase: Rpdx1_0426, Rpdx1_1931, Rpdx1_3603.
* Propanoyl-CoA + Acetyl-CoA <=> 2-Methylacetoacetyl-CoA. Propanoyl-CoA + Acetyl-CoA <=> CoA + 2-Methylacetoacetyl-CoA (R00927, EC 2.3.1.16). Catalysed by acetyl-CoA acyltransferase: Rpdx1_1635, Rpdx1_3821.
* cis-beta-D-Glucosyl-2-hydroxycinnamate <=> cis-2-Hydroxycinnamate. cis-beta-D-Glucosyl-2-hydroxycinnamate + H2O <=> cis-2-Hydroxycinnamate + D-Glucose (R04998, EC 3.2.1.21). Catalysed by beta-glucosidase: Rpdx1_3792.
* Malonyl-CoA <=> Dodecanoyl-[acyl-carrier protein]. Malonyl-CoA + Acetyl-CoA <=> Dodecanoyl-[acyl-carrier protein] (R11671). Catalysed by 3-oxoacyl-[acyl-carrier protein] reductase: Rpdx1_0145, Rpdx1_1056, Rpdx1_1057, Rpdx1_2134, Rpdx1_2353, Rpdx1_3165, Rpdx1_3366, Rpdx1_3839; enoyl-[acyl-carrier protein] reductase I: Rpdx1_0264, Rpdx1_1371, Rpdx1_4750; [acyl-carrier-protein] S-malonyltransferase: Rpdx1_2352.
* 4-Hydroxybenzoyl-CoA <=> 4-Hydroxybenzoate. 4-Hydroxybenzoyl-CoA + H2O <=> 4-Hydroxybenzoate + CoA (R01301, EC 3.1.2.23). Catalysed by 4-hydroxybenzoyl-CoA thioesterase: Rpdx1_3744.
* L-Aspartate <=> Oxaloacetate. L-Aspartate + 2-Oxoglutarate <=> Oxaloacetate + L-Glutamate (R00355, EC 2.6.1.1). Catalysed by aspartate aminotransferase: Rpdx1_4544.
* Oxaloacetate <=> Phosphoenolpyruvate. ATP + Oxaloacetate <=> ADP + Phosphoenolpyruvate + CO2 (R00341, EC 4.1.1.49). Catalysed by phosphoenolpyruvate carboxykinase (ATP): Rpdx1_0266.
* Pyruvate <=> Phosphoenolpyruvate. ATP + Pyruvate <=> ADP + Phosphoenolpyruvate (R00200, EC 2.7.1.40). Catalysed by pyruvate kinase: Rpdx1_3239, Rpdx1_4405.
* Pyruvate <=> Acetyl-CoA. Pyruvate + CoA + NAD+ <=> Acetyl-CoA + CO2 + NADH + H+ (R00209, EC 1.2.1.104). Catalysed by pyruvate dehydrogenase E1 component subunit alpha: Rpdx1_2636; pyruvate dehydrogenase E1 component subunit beta: Rpdx1_2637; dihydrolipoyl dehydrogenase: Rpdx1_0453, Rpdx1_2640; pyruvate dehydrogenase E2 component (dihydrolipoyllysine-residue acetyltransferase): Rpdx1_2639.
* Pyruvate <=> Acetyl-CoA. 2 Reduced ferredoxin + Acetyl-CoA + CO2 + 2 H+ <=> 2 Oxidized ferredoxin + Pyruvate + CoA (R01196, EC 1.2.7.1, 1.2.7.11). Catalysed by 2-oxoglutarate/2-oxoacid ferredoxin oxidoreductase subunit alpha: Rpdx1_4216; 2-oxoglutarate/2-oxoacid ferredoxin oxidoreductase subunit beta: Rpdx1_4215; pyruvate-ferredoxin/flavodoxin oxidoreductase: Rpdx1_4896.
* 4-Coumarate <=> 4-Hydroxystyrene. 4-Coumarate <=> 4-Hydroxystyrene + CO2 (R02952, EC 4.1.1.102). Catalysed by flavin prenyltransferase: Rpdx1_1097.
* Sinapyl alcohol <=> Syringyl lignin (R03919, EC 1.11.1.21). Catalysed by catalase-peroxidase: Rpdx1_0192.
* 3,4-Dihydroxy-L-phenylalanine <=> Dopamine. 3,4-Dihydroxy-L-phenylalanine <=> Dopamine + CO2 (R02080, EC 4.1.1.28). Catalysed by aromatic-L-amino-acid/L-tryptophan decarboxylase: Rpdx1_4672.
* Dopamine <=> 3,4-Dihydroxyphenylacetaldehyde. Dopamine + H2O + Oxygen <=> 3,4-Dihydroxyphenylacetaldehyde + Ammonia + Hydrogen peroxide (R04300, EC 1.4.3.4). Catalysed by monoamine oxidase: Rpdx1_0247.
* L-Tyrosine <=> 3-(4-Hydroxyphenyl)pyruvate. L-Tyrosine + 2-Oxoglutarate <=> 3-(4-Hydroxyphenyl)pyruvate + L-Glutamate (R00734, EC 2.6.1.1, 2.6.1.9). Catalysed by aspartate aminotransferase: Rpdx1_4544; histidinol-phosphate aminotransferase: Rpdx1_4657.
* L-Tyrosine <=> Tyramine. L-Tyrosine <=> Tyramine + CO2 (R00736, EC 4.1.1.28). Catalysed by aromatic-L-amino-acid/L-tryptophan decarboxylase: Rpdx1_4672.
* Coniferyl alcohol <=> Guaiacyl lignin (R02596, EC 1.11.1.21). Catalysed by catalase-peroxidase: Rpdx1_0192.
* 4-Coumaryl alcohol <=> p-Hydroxyphenyl lignin (R04007, EC 1.11.1.21). Catalysed by catalase-peroxidase: Rpdx1_0192.
* Geranylgeranyl diphosphate <=> Phytyl diphosphate. Geranylgeranyl diphosphate + 3 H+ + 3 NADPH <=> Phytyl diphosphate + 3 NADP+ (R02063, EC 1.3.1.83). Catalysed by geranylgeranyl diphosphate/geranylgeranyl-bacteriochlorophyllide a reductase: Rpdx1_3987.
* all-trans-Neurosporene <=> Chloroxanthin. all-trans-Neurosporene + H2O <=> Chloroxanthin (R07532, EC 4.2.1.131). Catalysed by carotenoid 1,2-hydratase: Rpdx1_4003.
* Chloroxanthin <=> 3,4-Dihydrospheroidene. Chloroxanthin + S-Adenosyl-L-methionine <=> 3,4-Dihydrospheroidene + S-Adenosyl-L-homocysteine (R07533, EC 2.1.1.210). Catalysed by demethylspheroidene O-methyltransferase: Rpdx1_4000.
* Chloroxanthin <=> Demethylspheroidene (R07534, EC 1.3.99.27). Catalysed by 1-hydroxycarotenoid 3,4-desaturase: Rpdx1_4002.
* Demethylspheroidene <=> Spheroidene. Demethylspheroidene + S-Adenosyl-L-methionine <=> Spheroidene + S-Adenosyl-L-homocysteine (R07535, EC 2.1.1.210). Catalysed by demethylspheroidene O-methyltransferase: Rpdx1_4000.
* Spheroidene <=> Hydroxyspheroidene. Spheroidene + H2O <=> Hydroxyspheroidene (R07536, EC 4.2.1.131). Catalysed by carotenoid 1,2-hydratase: Rpdx1_4003.
* Spheroidenone <=> Hydroxyspheroidenone. Spheroidenone + H2O <=> Hydroxyspheroidenone (R07539, EC 4.2.1.131). Catalysed by carotenoid 1,2-hydratase: Rpdx1_4003.
* Dimethylallyl diphosphate <=> tRNA containing 6-isopentenyladenosine. Dimethylallyl diphosphate + tRNA adenine <=> Diphosphate + tRNA containing 6-isopentenyladenosine (R01122, EC 2.5.1.75). Catalysed by tRNA dimethylallyltransferase: Rpdx1_3483.
* Dimethylallyl diphosphate <=> 1-Hydroxy-2-methyl-2-butenyl 4-diphosphate. Dimethylallyl diphosphate + 2 Oxidized ferredoxin + H2O <=> 1-Hydroxy-2-methyl-2-butenyl 4-diphosphate + 2 Reduced ferredoxin + 2 H+ (R08210, EC 1.17.7.4). Catalysed by 4-hydroxy-3-methylbut-2-en-1-yl diphosphate reductase: Rpdx1_1609, Rpdx1_4490.
* Menaquinone <=> Menaquinol. Menaquinone + H+ + NADH <=> Menaquinol + NAD+ (R02964, EC 1.6.5.2). Catalysed by NAD(P)H dehydrogenase (quinone): Rpdx1_2719, Rpdx1_4923; NAD(P)H dehydrogenase (quinone): Rpdx1_1074; NAD(P)H dehydrogenase (quinone): Rpdx1_2804.
* Phenazine-1-carboxylate <=> 1-Hydroxyphenazine. Phenazine-1-carboxylate + NADH + Oxygen + H+ <=> 1-Hydroxyphenazine + NAD+ + CO2 + H2O (R11578, EC 1.14.13.218). Catalysed by 5-methylphenazine-1-carboxylate 1-monooxygenase: Rpdx1_1762.
* Phylloquinol <=> Phylloquinone. Phylloquinone + NADH + H+ <=> Phylloquinol + NAD+ (R03816, EC 1.6.5.2). Catalysed by NAD(P)H dehydrogenase (quinone): Rpdx1_2719, Rpdx1_4923; NAD(P)H dehydrogenase (quinone): Rpdx1_1074; NAD(P)H dehydrogenase (quinone): Rpdx1_2804.
* Diacetyl <=> (S)-Acetoin. Diacetyl + NADH + H+ <=> (S)-Acetoin + NAD+ (R09078, EC 1.1.1.304). Catalysed by meso-butanediol dehydrogenase / (S,S)-butanediol dehydrogenase / diacetyl reductase: Rpdx1_2744.
* 2-Oxoglutarate <=> Succinyl-CoA. 2 Reduced ferredoxin + Succinyl-CoA + CO2 + 2 H+ <=> 2 Oxidized ferredoxin + 2-Oxoglutarate + CoA (R01197, EC 1.2.7.11, 1.2.7.3). Catalysed by 2-oxoglutarate/2-oxoacid ferredoxin oxidoreductase subunit alpha: Rpdx1_4216; 2-oxoglutarate/2-oxoacid ferredoxin oxidoreductase subunit beta: Rpdx1_4215; 2-oxoglutarate ferredoxin oxidoreductase subunit gamma: Rpdx1_4214.
* 2-Oxoglutarate <=> Succinyl-CoA. 2-Oxoglutarate + CoA + NAD+ <=> Succinyl-CoA + CO2 + NADH + H+ (R08549, EC 1.2.1.105). Catalysed by 2-oxoglutarate dehydrogenase E1 component: Rpdx1_0449; dihydrolipoyl dehydrogenase: Rpdx1_0453, Rpdx1_2640; 2-oxoglutarate dehydrogenase E2 component (dihydrolipoamide succinyltransferase): Rpdx1_0450.
* L-Glutamate <=> 2-Oxoglutarate. 2 L-Glutamate + NADP+ <=> L-Glutamine + 2-Oxoglutarate + NADPH + H+ (R00114, EC 1.4.1.13). Catalysed by glutamate synthase (NADPH) large chain: Rpdx1_1054; glutamate synthase (NADPH) small chain: Rpdx1_1055, Rpdx1_4897.
* L-Glutamate <=> L-Glutamyl 5-phosphate. ATP + L-Glutamate <=> ADP + L-Glutamyl 5-phosphate (R00239, EC 2.7.2.11). Catalysed by glutamate 5-kinase: Rpdx1_0478.
* L-Glutamate <=> N-Acetyl-L-glutamate. Acetyl-CoA + L-Glutamate <=> CoA + N-Acetyl-L-glutamate (R00259, EC 2.3.1.1). Catalysed by glutamate N-acetyltransferase / amino-acid N-acetyltransferase: Rpdx1_0673; N-acetylglutamate synthase: Rpdx1_1503.
* N-Acetyl-L-glutamate <=> N-Acetyl-L-glutamate 5-phosphate. ATP + N-Acetyl-L-glutamate <=> ADP + N-Acetyl-L-glutamate 5-phosphate (R02649, EC 2.7.2.8). Catalysed by acetylglutamate kinase: Rpdx1_0709.
* Uroporphyrinogen I <=> Coproporphyrinogen I. Uroporphyrinogen I <=> Coproporphyrinogen I + 4 CO2 (R04972, EC 4.1.1.37). Catalysed by uroporphyrinogen decarboxylase: Rpdx1_4012.
* Coproporphyrinogen III <=> Coproporphyrin III. Coproporphyrinogen III + 3 Oxygen <=> Coproporphyrin III + 3 Hydrogen peroxide (R04178, EC 1.3.3.15). Catalysed by protoporphyrinogen/coproporphyrinogen III oxidase: Rpdx1_3515.
* Protoporphyrin <=> Magnesium protoporphyrin. ATP + Protoporphyrin + Magnesium cation + H2O <=> ADP + Orthophosphate + Magnesium protoporphyrin + 2 H+ (R03877, EC 6.6.1.1). Catalysed by magnesium chelatase subunit H: Rpdx1_3976; magnesium chelatase subunit D: Rpdx1_4014; magnesium chelatase subunit I: Rpdx1_4015.
* Magnesium protoporphyrin <=> Magnesium protoporphyrin monomethyl ester. S-Adenosyl-L-methionine + Magnesium protoporphyrin <=> S-Adenosyl-L-homocysteine + Magnesium protoporphyrin monomethyl ester (R04237, EC 2.1.1.11). Catalysed by magnesium-protoporphyrin O-methyltransferase: Rpdx1_3974.
* Magnesium protoporphyrin monomethyl ester <=> 13(1)-Hydroxy-magnesium-protoporphyrin IX 13-monomethyl ester. Magnesium protoporphyrin monomethyl ester + NADPH + H+ + Oxygen <=> 13(1)-Hydroxy-magnesium-protoporphyrin IX 13-monomethyl ester + NADP+ + H2O (R06265, EC 1.14.13.81). Catalysed by magnesium-protoporphyrin IX monomethyl ester (oxidative) cyclase: Rpdx1_3968.
* 13(1)-Hydroxy-magnesium-protoporphyrin IX 13-monomethyl ester <=> 13(1)-Oxo-magnesium-protoporphyrin IX 13-monomethyl ester. 13(1)-Hydroxy-magnesium-protoporphyrin IX 13-monomethyl ester + NADPH + H+ + Oxygen <=> 13(1)-Oxo-magnesium-protoporphyrin IX 13-monomethyl ester + NADP+ + 2 H2O (R06266, EC 1.14.13.81). Catalysed by magnesium-protoporphyrin IX monomethyl ester (oxidative) cyclase: Rpdx1_3968.
* 13(1)-Oxo-magnesium-protoporphyrin IX 13-monomethyl ester <=> Divinylprotochlorophyllide. 13(1)-Oxo-magnesium-protoporphyrin IX 13-monomethyl ester + NADPH + H+ + Oxygen <=> Divinylprotochlorophyllide + NADP+ + 2 H2O (R06267, EC 1.14.13.81). Catalysed by magnesium-protoporphyrin IX monomethyl ester (oxidative) cyclase: Rpdx1_3968.
* 13(1)-Oxo-magnesium-protoporphyrin IX 13-monomethyl ester <=> Divinylprotochlorophyllide. 13(1)-Oxo-magnesium-protoporphyrin IX 13-monomethyl ester + S-Adenosyl-L-methionine <=> Divinylprotochlorophyllide + 5'-Deoxyadenosine + L-Methionine (R06270, EC 1.21.98.3). Catalysed by anaerobic magnesium-protoporphyrin IX monomethyl ester cyclase: Rpdx1_3849.
* 13(1)-Hydroxy-magnesium-protoporphyrin IX 13-monomethyl ester <=> 13(1)-Oxo-magnesium-protoporphyrin IX 13-monomethyl ester. 13(1)-Hydroxy-magnesium-protoporphyrin IX 13-monomethyl ester + S-Adenosyl-L-methionine <=> 13(1)-Oxo-magnesium-protoporphyrin IX 13-monomethyl ester + 5'-Deoxyadenosine + L-Methionine (R06269, EC 1.21.98.3). Catalysed by anaerobic magnesium-protoporphyrin IX monomethyl ester cyclase: Rpdx1_3849.
* Magnesium protoporphyrin monomethyl ester <=> 13(1)-Hydroxy-magnesium-protoporphyrin IX 13-monomethyl ester. Magnesium protoporphyrin monomethyl ester + S-Adenosyl-L-methionine + H2O <=> 13(1)-Hydroxy-magnesium-protoporphyrin IX 13-monomethyl ester + 5'-Deoxyadenosine + L-Methionine (R06268, EC 1.21.98.3). Catalysed by anaerobic magnesium-protoporphyrin IX monomethyl ester cyclase: Rpdx1_3849.
* Heme <=> Heme O. Heme + H2O + trans,trans-Farnesyl diphosphate <=> Heme O + Diphosphate (R07411, EC 2.5.1.141). Catalysed by heme o synthase: Rpdx1_0998.
* Heme O <=> Heme A. Heme O + H2O + 2 Acceptor <=> Heme A + 2 Reduced acceptor (R07412, EC 1.17.99.9). Catalysed by heme a synthase: Rpdx1_2747.
* Heme <=> Biliverdin. Heme + 6 Reduced ferredoxin + 3 Oxygen + 6 H+ <=> Biliverdin + Fe2+ + CO + 6 Oxidized ferredoxin + 3 H2O (R11579, EC 1.14.15.20). Catalysed by heme oxygenase (biliverdin-producing, ferredoxin): Rpdx1_3981.
* Heme <=> Biliverdin-IX-delta. Heme + 3 Reduced acceptor + 3 Oxygen <=> Biliverdin-IX-delta + CO + Fe2+ + 3 Acceptor + 3 H2O (R11816, EC 1.14.99.58). Catalysed by heme oxygenase (biliverdin-IX-beta and delta-forming): Rpdx1_0267.
* 3-Phospho-D-glycerate <=> 3-Phospho-D-glyceroyl phosphate. ATP + 3-Phospho-D-glycerate <=> ADP + 3-Phospho-D-glyceroyl phosphate (R01512, EC 2.7.2.3). Catalysed by phosphoglycerate kinase: Rpdx1_1106.
* 3-Phospho-D-glycerate <=> 3-Phosphonooxypyruvate. 3-Phospho-D-glycerate + NAD+ <=> 3-Phosphonooxypyruvate + NADH + H+ (R01513, EC 1.1.1.95). Catalysed by D-3-phosphoglycerate dehydrogenase / 2-oxoglutarate reductase: Rpdx1_2466, Rpdx1_3787, Rpdx1_4524.
* L-Serine <=> Pyruvate. L-Serine <=> Pyruvate + Ammonia (R00220, EC 4.3.1.19). Catalysed by threonine dehydratase: Rpdx1_0900, Rpdx1_4226.
* L-Serine <=> O-Phospho-L-serine. O-Phospho-L-serine + H2O <=> L-Serine + Orthophosphate (R00582, EC 3.1.3.3). Catalysed by phosphoserine phosphatase: Rpdx1_3484.
* O-Phospho-L-serine <=> 3-Phosphonooxypyruvate. O-Phospho-L-serine + 2-Oxoglutarate <=> 3-Phosphonooxypyruvate + L-Glutamate (R04173, EC 2.6.1.52). Catalysed by phosphoserine aminotransferase: Rpdx1_4525.
* L-Cystathionine <=> L-Homocysteine. L-Cystathionine + H2O <=> L-Homocysteine + Ammonia + Pyruvate (R01286, EC 4.4.1.13). Catalysed by cysteine-S-conjugate beta-lyase: Rpdx1_2909.
* L-Homocysteine <=> L-Methionine. 5-Methyltetrahydrofolate + L-Homocysteine <=> Tetrahydrofolate + L-Methionine (R00946, EC 2.1.1.13). Catalysed by 5-methyltetrahydrofolate--homocysteine methyltransferase: Rpdx1_1650.
* 2-(2'-Methylthio)ethylmalic acid <=> 3-(2'-Methylthio)ethylmalic acid (R08620, EC 4.2.1.170). Catalysed by 3-isopropylmalate/(R)-2-methylmalate dehydratase large subunit: Rpdx1_0395.
* 2-Oxo-5-methylthiopentanoic acid <=> Homomethionine. 2-Oxo-5-methylthiopentanoic acid + L-Amino acid <=> Homomethionine + 2-Oxo acid (R08622, EC 2.6.1.-). Catalysed by branched-chain amino acid aminotransferase: Rpdx1_4587.
* L-Homocysteine <=> L-Methionine. 5-Methyltetrahydropteroyltri-L-glutamate + L-Homocysteine <=> Tetrahydropteroyltri-L-glutamate + L-Methionine (R04405, EC 2.1.1.14). Catalysed by 5-methyltetrahydropteroyltriglutamate--homocysteine methyltransferase: Rpdx1_3339.
* D-Glycerate <=> 2-Phospho-D-glycerate. D-Glycerate + ATP <=> 2-Phospho-D-glycerate + ADP (R08572, EC 2.7.1.165). Catalysed by glycerate 2-kinase: Rpdx1_3733.
* 2-Phospho-D-glycerate <=> Phosphoenolpyruvate. 2-Phospho-D-glycerate <=> Phosphoenolpyruvate + H2O (R00658, EC 4.2.1.11). Catalysed by enolase 1/2/3: Rpdx1_2629.
* 2-Phospho-D-glycerate <=> 3-Phospho-D-glycerate (R01518, EC 5.4.2.12). Catalysed by 2,3-bisphosphoglycerate-independent phosphoglycerate mutase: Rpdx1_0287.
* Ammonia <=> L-Glutamine. L-Glutamine + H2O <=> L-Glutamate + Ammonia (R00256, EC 3.5.1.2, 6.3.5.5). Catalysed by glutaminase: Rpdx1_4428; carbamoyl-phosphate synthase large subunit: Rpdx1_4333; carbamoyl-phosphate synthase small subunit: Rpdx1_4170; phosphoribosylformylglycinamidine synthase subunit PurQ / glutaminase: Rpdx1_1525.
* L-Proline <=> (S)-1-Pyrroline-5-carboxylate. L-Proline + NAD+ <=> (S)-1-Pyrroline-5-carboxylate + NADH + H+ (R01248, EC 1.5.1.2). Catalysed by pyrroline-5-carboxylate reductase: Rpdx1_4583.
* L-Proline <=> (S)-1-Pyrroline-5-carboxylate. L-Proline + NADP+ <=> (S)-1-Pyrroline-5-carboxylate + NADPH + H+ (R01251, EC 1.5.1.2). Catalysed by pyrroline-5-carboxylate reductase: Rpdx1_4583.
* L-Proline <=> (S)-1-Pyrroline-5-carboxylate. L-Proline + Quinone <=> (S)-1-Pyrroline-5-carboxylate + Hydroquinone (R01253, EC 1.5.5.2). Catalysed by RHH-type transcriptional regulator, proline utilization regulon repressor / proline dehydrogenase / delta 1-pyrroline-5-carboxylate dehydrogenase: Rpdx1_3942.
* ATP + Glycerol <=> ADP + sn-Glycerol 3-phosphate (R00847, EC 2.7.1.30). Catalysed by glycerol kinase: Rpdx1_1646.
* Links D-Glyceraldehyde and D-Glycerate. D-Glyceraldehyde + NAD+ + H2O <=> D-Glycerate + NADH + H+ (R01752, EC 1.2.1.3). Catalysed by aldehyde dehydrogenase (NAD+): Rpdx1_3373.
* CDP-diacylglycerol <=> Phosphatidylserine. CDP-diacylglycerol + L-Serine <=> CMP + Phosphatidylserine (R01800, EC 2.7.8.8). Catalysed by CDP-diacylglycerol---serine O-phosphatidyltransferase: Rpdx1_3502.
* Phosphatidylserine <=> Phosphatidylethanolamine. Phosphatidylserine <=> Phosphatidylethanolamine + CO2 (R02055, EC 4.1.1.65). Catalysed by phosphatidylserine decarboxylase: Rpdx1_3503.
